Histidine metabolism in an organism or community that the file does not name
Subsystem of bin15_IDBA_re-assembly_contigs.fa_assembly.RAST.mdl (vicru93/Community-scale-metabolic-modelling-in-AD), a genome-scale metabolic model of an organism or community that the file does not name. It holds 10 reactions.
The model file names no subsystems; reactions are grouped by the subsystem or pathway that their identifiers have in BiGG, VMH, KEGG or MetaCyc, so a group may be only a fragment of its pathway.

reaction | equation | compartment | EC | gene rule | PMID
rxn00789_c0: 1-(5-phospho-D-ribosyl)-ATP:diphosphate phospho-alpha-D-ribosyl-transferase | ATP + PRPP => Phosphoribosyl-ATP + PPi + H+ | cytosol | 2.4.2.17 | - | -
rxn02834_c0: Phosphoribosyl-ATP pyrophosphohydrolase | H2O + Phosphoribosyl-ATP => PPi + 2 H+ + Phosphoribosyl-AMP | cytosol | 3.6.1.31 | - | -
rxn02835_c0: 1-(5-phospho-D-ribosyl)-AMP 1,6-hydrolase | Phosphoribosyl-AMP + H2O => phosphoribosylformiminoaicar-phosphate | cytosol | 3.5.4.19 | - | -
rxn03175_c0: N-(5'-Phospho-D-ribosylformimino)-5-amino-1- (5''-phospho-D-ribosyl)-4-imidazolecarboxamide ketol-isomerase | H+ + phosphoribosylformiminoaicar-phosphate => phosphoribulosylformimino-AICAR-phosphate | cytosol | 5.3.1.16 | - | -
rxn03135_c0: Imidazole-glycerol-3-phosphate synthase | L-Glutamine + phosphoribulosylformimino-AICAR-phosphate => D-erythro-imidazol-glycerol-phosphate + L-Glutamate + 2 H+ + AICAR | cytosol | 4.1.3.-, 2.4.2.-, 4.3.2.10 | - | -
rxn02320_c0: 5-Amino-2-oxopentanoate:2-oxoglutarate aminotransferase | imidazole acetol-phosphate + L-Glutamate => L-histidinol-phosphate + 2-Oxoglutarate | cytosol | 2.6.1.9 | - | -
rxn02160_c0: L-Histidinol-phosphate phosphohydrolase | H2O + L-histidinol-phosphate => L-Histidinol + Phosphate | cytosol | 3.1.3.15 | - | -
rxn02159_c0: L-Histidinol:NAD+ oxidoreductase | NAD + L-Histidinol => L-Histidinal + NADH + H+ | cytosol | 1.1.1.23 | - | -
rxn00863_c0: L-Histidinal:NAD+ oxidoreductase | H2O + NAD + L-Histidinal => NADH + 2 H+ + L-Histidine | cytosol | 1.1.1.23 | - | -
rxn02473_c0: D-erythro-1-(Imidazol-4-yl)glycerol 3-phosphate hydro-lyase | D-erythro-imidazol-glycerol-phosphate => H2O + imidazole acetol-phosphate | cytosol | 4.2.1.19 | - | -